A KEGG organism pathway
Organism: Marinobacter sp. RI1 (Prokaryotes > Bacteria > other Gammaproteobacteria > Marinobacter)
Projected from a reference pathway through KEGG orthologs, so not all of it need apply to this organism.
Only part of this genome's gene assignments is listed here.

Genes
  htpG (MspRI1_20190): molecular chaperone HtpG [K04079]

Name of this pathway: Protein processing in endoplasmic reticulum - Marinobacter sp. RI1
KEGG pathway mrx04141
Class: Genetic Information Processing > Folding, sorting and degradation
